photorespiration II in an organism or community that the file does not name
Subsystem of myb71 (jotech/gapseq), a genome-scale metabolic model of an organism or community that the file does not name. It holds 11 reactions and 17 genes.

- H2O + 2-Phosphoglycolate → Phosphate + Glycolate in the cytosol. 2-Phosphoglycolate phosphohydrolase (EC 3.1.3.18), encoded by MYb71_1_1427.
- NAD + Glycolate → H+ + Glyoxalate + NADH in the cytosol. Glycolate:NAD+ oxidoreductase (EC 1.1.1.26), encoded by MYb71_1_2034 or MYb71_1_2214 or MYb71_1_2729 or MYb71_1_7 or MYb71_2_1058 or MYb71_2_2006.
- Glyoxalate + L-Serine ⇌ Glycine + Hydroxypyruvate in the cytosol. L-Serine:glyoxylate aminotransferase (EC 2.6.1.45), encoded by MYb71_2_2145.
- H2O + Glycine + 5-10-Methylenetetrahydrofolate ⇌ L-Serine + Tetrahydrofolate in the cytosol. 5,10-Methylenetetrahydrofolate:glycine hydroxymethyltransferase (EC 2.1.2.1), encoded by MYb71_1_855 or MYb71_3_148 or MYb71_3_83.
- L-Serine + H4MPT → H2O + Glycine + 5,10-Methylenetetrahydromethanopterin in the cytosol. 5,10-methylenetetrahydromethanopterin:glycine hydroxymethyltransferase (EC 2.1.2.1), encoded by MYb71_1_855 or MYb71_3_148 or MYb71_3_83. Closed in the default model.
- NAD + Glycine + Tetrahydrofolate → CO2 + NH3 + NADH + 5-10-Methylenetetrahydrofolate in the cytosol. glycine synthase (EC 1.4.4.2), encoded by MYb71_2_937.
- NAD + Glycerate ⇌ H+ + NADH + Hydroxypyruvate in the cytosol. D-Glycerate:NAD+ 2-oxidoreductase (EC 1.1.1.26), encoded by MYb71_1_2214 or MYb71_1_396 or MYb71_2_2006.
- Glycolate + Ubiquinone-8 → Glyoxalate + Ubiquinol-8 in the cytosol. Glycolate oxidase (EC 1.1.99.14), encoded by (MYb71_1_1726 or MYb71_2_1728) and MYb71_2_1726.
- H+ + FAD + Glycolate → Glyoxalate + FADH2 in the cytosol. Glycolate:(FAD) 2-oxidoreductase (EC 1.1.99.14), encoded by (MYb71_1_1726 or MYb71_2_1728) and MYb71_2_1726.
- ATP + Glycerate → H+ + ADP + 2-Phospho-D-glycerate in the cytosol. ATP:(R)-glycerate 2-phosphotransferase (EC 2.7.1.165), encoded by MYb71_1_396.
- 2-Phospho-D-glycerate ⇌ 3-Phosphoglycerate in the cytosol. 2-Phospho-D-glycerate 2,3-phosphomutase (EC 5.4.2.11), encoded by MYb71_1_2080.

Genes: MYb71_2_2145, MYb71_1_2034, MYb71_1_2214, MYb71_1_2729, MYb71_1_7, MYb71_2_1058, MYb71_2_2006, MYb71_1_855, MYb71_3_148, MYb71_3_83, MYb71_2_937, MYb71_1_1427, MYb71_1_396, MYb71_1_2080, MYb71_1_1726, MYb71_2_1728, MYb71_2_1726